iJB785_no_zero_flux_flipped (pnnl-predictive-phenomics/syn_bmca): Transport, Outer Membrane Porin
Organism: an organism or community that the file does not name
13 reactions and 1 gene.
The model file names no subsystems; reactions are grouped by the subsystem or pathway that their identifiers have in BiGG, VMH, KEGG or MetaCyc, so a group may be only a fragment of its pathway.

1. Proton transport via diffusion (extracellular to periplasm) (Htex)
   H+ [extracellular space] <-> H+ [periplasm]

2. H2O transport via diffusion (extracellular to periplasm) (H2Otex)
   H2O [periplasm] <-> H2O [extracellular space]

3. Oxygen transport via diffusion (extracellular to periplasm) (O2tex)
   O2 [periplasm] <-> O2 [extracellular space]

4. Magnesium (Mg+2) transport via diffusion (extracellular to periplasm) (MG2tex)
   Magnesium [extracellular space] <-> Magnesium [periplasm]
   Genes: SYNPCC7942_RS07015

5. CO2 transport via diffusion (extracellular to periplasm) (CO2tex)
   CO2 [extracellular space] <-> CO2 [periplasm]

6. Iron (III) transport via diffusion (extracellular to periplasm) (FE3tex)
   Iron (Fe3+) [extracellular space] <-> Iron (Fe3+) [periplasm]

7. Cobalt (Co+2) transport via diffusion (extracellular to periplasm) (COBALT2tex)
   Co2+ [extracellular space] <-> Co2+ [periplasm]

8. L-leucine transport via diffusion (extracellular to periplasm) (LEUtex)
   L-Leucine [extracellular space] <-> L-Leucine [periplasm]

9. Ammonia transport via diffusion (extracellular to periplasm) (NH4tex)
   Ammonium [extracellular space] <-> Ammonium [periplasm]

10. Sulfate transport via diffusion (extracellular to periplasm) (SO4tex)
   Sulfate [extracellular space] <-> Sulfate [periplasm]

11. Nitrate transport via diffusion (extracellular to periplasm) (NO3tex)
   Nitrate [extracellular space] <-> Nitrate [periplasm]

12. Sodium transport via diffusion (extracellular to periplasm) (NAtex)
   Sodium [extracellular space] <-> Sodium [periplasm]

13. Phosphate transport via diffusion (extracellular to periplasm) (PItex)
   Phosphate [extracellular space] <-> Phosphate [periplasm]